One subsystem of Path2Models BMID000000140536, a genome-scale metabolic model of Rickettsia prowazekii str. Dachau: 8 reactions and 5 genes.
The model assigns no subsystems; reactions are grouped by the KEGG pathway of their KEGG reaction, so a group may be only a fragment of its pathway. Arrows are two-way because the pipeline did not curate directions.

reaction | equation | compartment | EC | gene rule | PMID
L-Aspartate:2-oxoglutarate aminotransferase | oxaloacetate + L-glutamate <-> 2-oxoglutarate + L-aspartate(1-) | intracellular | 2.6.1.1 | MA3_00440 | -
L-Alanine:2-oxoglutarate aminotransferase | pyruvate + L-glutamate <-> 2-oxoglutarate + L-alanine zwitterion | intracellular | 2.6.1.2 | MA3_00440 | -
D-ribose-5-phosphate aldose-ketose-isomerase | D-ribulose 5-phosphate(2-) <-> D-ribose 5-phosphate | intracellular | 5.3.1.20, 5.3.1.6 | MA3_01470 | -
(S)-malate:NADP+ oxidoreductase | H(+) + oxaloacetate + NADPH <-> NADP(+) + (S)-malate | intracellular | 1.1.1.299, 1.1.1.82 | MA3_01850 | -
(S)-malate:NAD+ oxidoreductase | H(+) + NADH(2-) + oxaloacetate <-> NAD(+) + (S)-malate | intracellular | 1.1.1.299, 1.1.1.37, 1.1.1.38 | MA3_01850 | -
(S)-Malate:NADP+ oxidoreductase(oxaloacetate-decarboxylating) | CO(2) + pyruvate + NADPH <-> NADP(+) + (S)-malate | intracellular | 1.1.1.38, 1.1.1.39, 1.1.1.40, 4.1.1.3 | MA3_01835 | -
(S)-malate:NAD+ oxidoreductase (decarboxylating) | NAD(+) + (S)-malate <-> NADH(2-) + CO(2) + pyruvate | intracellular | 1.1.1.38, 1.1.1.39, 1.1.1.40, 4.1.1.3 | MA3_01835 | -
ATP:pyruvate,phosphate phosphotransferase | pyruvate + ATP + phosphate <-> H(+) + diphosphate(3-) + AMP + phosphoenolpyruvate | intracellular | 2.7.9.1 | MA3_02400 | -

Subsystem: Carbon fixation in photosynthetic organisms